palmitate biosynthesis II (type II fatty acid synthase) in an organism or community that the file does not name
Subsystem of bin_176 (David-Lee86/min-com-choc), a genome-scale metabolic model of an organism or community that the file does not name. It holds 31 reactions and 9 genes.

1. acetoacetyl-[acyl-carrier protein] reductase (RXN-9514)
   an acetoacetyl-[acp] + NADPH + H+ => a (3R)-3-hydroxybutanoyl-[acp] + NADP+  (cytosol)
   Genes: (bin_176_contig5_63858_64154_+) or (bin_176_contig1_1_171_+) or (bin_176_contig2_42654_43382_+)

2. (3R)-3-hydroxybutanoyl-[acyl-carrier-protein] hydratase (4.2.1.58-RXN)
   a (3R)-3-hydroxybutanoyl-[acp] => H2O + a (2E)-but-2-enoyl-[acp]  (cytosol)
   Genes: (bin_176_contig2_38441_38884_+) or (bin_176_contig2_45249_45680_+)

3. crotonyl-[acp] reductase (RXN-9657)
   a (2E)-but-2-enoyl-[acp] + NADH + H+ => a butanoyl-[acp] + NAD+  (cytosol)
   Genes: (bin_176_contig2_40726_41031_+) or (bin_176_contig2_41003_41692_+)

4. 3-oxo-hexanoyl-[acyl-carrier protein] synthase (RXN-9516)
   a butanoyl-[acp] + a malonyl-[acp] + H+ => a 3-oxohexanoyl-[acp] + CO2 + a soluble [acyl-carrier protein]  (cytosol)
   Genes: bin_176_contig2_43400_44674_+

5. 3-hydroxyhexanoyl-[acyl-carrier protein] reductase (RXN-9518)
   a 3-oxohexanoyl-[acp] + NADPH + H+ => a (3R)-3-hydroxyhexanoyl-[acp] + NADP+  (cytosol)
   Genes: (bin_176_contig5_63858_64154_+) or (bin_176_contig1_1_171_+) or (bin_176_contig2_42654_43382_+)

6. (3R)-3-Hydroxybutanoyl-[acyl-carrier-protein] hydro-lyase (RXN-9520)
   a (3R)-3-hydroxyhexanoyl-[acp] => a (2E)-hex-2-enoyl-[acp] + H2O  (cytosol)
   Genes: (bin_176_contig2_38441_38884_+) or (bin_176_contig2_45249_45680_+)

7. trans hex-2-enoyl-[acp]-reductase (RXN-9658)
   a (2E)-hex-2-enoyl-[acp] + NADH + H+ => a hexanoyl-[acp] + NAD+  (cytosol)
   Genes: (bin_176_contig2_40726_41031_+) or (bin_176_contig2_41003_41692_+)

8. 3-oxo-octanoyl-[acyl-carrier protein] synthase (RXN-9523)
   a hexanoyl-[acp] + a malonyl-[acp] + H+ => a 3-oxooctanoyl-[acp] + CO2 + a soluble [acyl-carrier protein]  (cytosol)
   Genes: bin_176_contig2_43400_44674_+

9. 3-oxo-octanoyl-[acyl-carrier protein] reductase (RXN-9524)
   a 3-oxooctanoyl-[acp] + NADPH + H+ => a (3R)-3-hydroxyoctanoyl-[acp] + NADP+  (cytosol)
   Genes: (bin_176_contig5_63858_64154_+) or (bin_176_contig1_1_171_+) or (bin_176_contig2_42654_43382_+)

10. (3R)-3-hydroxyoctanoyl-[acyl-carrier protein] hydro-lyase (oct-2-enoyl-[acyl-carrier protein]-forming) (4.2.1.59-RXN)
   a (3R)-3-hydroxyoctanoyl-[acp] => a (2E)-oct-2-enoyl-[acp] + H2O  (cytosol)
   Genes: (bin_176_contig2_38441_38884_+) or (bin_176_contig2_45249_45680_+)

11. trans oct-2-enoyl-[acp] reductase (RXN-9659)
   a (2E)-oct-2-enoyl-[acp] + NADH + H+ => an octanoyl-[acp] + NAD+  (cytosol)
   Genes: (bin_176_contig2_40726_41031_+) or (bin_176_contig2_41003_41692_+)

12. 3-oxo-decanoyl-[acyl-carrier protein] synthase (RXN-9527)
   an octanoyl-[acp] + a malonyl-[acp] + H+ => a 3-oxodecanoyl-[acp] + CO2 + a soluble [acyl-carrier protein]  (cytosol)
   Genes: bin_176_contig2_43400_44674_+

13. 3-oxo-decanoyl-[acyl-carrier protein] reductase (RXN-9528)
   a 3-oxodecanoyl-[acp] + NADPH + H+ => a (3R)-3-hydroxydecanoyl-[acp] + NADP+  (cytosol)
   Genes: (bin_176_contig5_63858_64154_+) or (bin_176_contig1_1_171_+) or (bin_176_contig2_42654_43382_+)

14. (3R)-3-hydroxydecanoyl-[acyl-carrier protein] hydro-lyase (RXN-9655)
   a (3R)-3-hydroxydecanoyl-[acp] => a (2E)-dec-2-enoyl-[acp] + H2O  (cytosol)
   Genes: (bin_176_contig2_38441_38884_+) or (bin_176_contig2_45249_45680_+)

15. trans-Δ2-decenoyl-[acp]-reductase (RXN-9660)
   a (2E)-dec-2-enoyl-[acp] + NADH + H+ => a decanoyl-[acp] + NAD+  (cytosol)
   Genes: (bin_176_contig2_40726_41031_+) or (bin_176_contig2_41003_41692_+)

16. 3-oxo-dodecanoyl-[acyl-carrier protein] synthase (RXN-9531)
   a decanoyl-[acp] + a malonyl-[acp] + H+ => a 3-oxododecanoyl-[acp] + CO2 + a soluble [acyl-carrier protein]  (cytosol)
   Genes: bin_176_contig2_43400_44674_+

17. 3-oxo-dodecanoyl-[acyl-carrier protein] reductase (RXN-9532)
   a 3-oxododecanoyl-[acp] + NADPH + H+ => a (3R)-3-hydroxydodecanoyl-[acp] + NADP+  (cytosol)
   Genes: (bin_176_contig5_63858_64154_+) or (bin_176_contig1_1_171_+) or (bin_176_contig2_42654_43382_+)

18. (3R)-3-Hydroxybutanoyl-[acyl-carrier-protein] hydro-lyase (RXN-9533)
   a (3R)-3-hydroxydodecanoyl-[acp] => a (2E)-dodec-2-enoyl-[acp] + H2O  (cytosol)
   Genes: (bin_176_contig2_38441_38884_+) or (bin_176_contig2_45249_45680_+)

19. trans dodec-2-enoyl-[acp] reductase (RXN-9661)
   a (2E)-dodec-2-enoyl-[acp] + NADH + H+ => a dodecanoyl-[acp] + NAD+  (cytosol)
   Genes: (bin_176_contig2_40726_41031_+) or (bin_176_contig2_41003_41692_+)

20. dodecanoyl-[acyl-carrier-protein]:malonyl-[acyl-carrier-protein] (RXN-9535)
   a dodecanoyl-[acp] + a malonyl-[acp] + H+ => a 3-oxotetradecanoyl-[acp] + CO2 + a soluble [acyl-carrier protein]  (cytosol)
   Genes: bin_176_contig2_43400_44674_+

21. 3-oxo-meristoyl-[acyl-carrier protein] reductase (RXN-9536)
   a 3-oxotetradecanoyl-[acp] + NADPH + H+ => a (3R)-3-hydroxytetradecanoyl-[acp] + NADP+  (cytosol)
   Genes: (bin_176_contig5_63858_64154_+) or (bin_176_contig1_1_171_+) or (bin_176_contig2_42654_43382_+)

22. (3R)-3-Hydroxypalmitoyl-[acyl-carrier-protein] hydro-lyase (RXN-9537)
   a (3R)-3-hydroxytetradecanoyl-[acp] => a (2E)-tetradec-2-enoyl-[acp] + H2O  (cytosol)
   Genes: (bin_176_contig2_38441_38884_+) or (bin_176_contig2_45249_45680_+)

23. trans tetradec-2-enoyl-[acp] reductase (RXN-9662)
   a (2E)-tetradec-2-enoyl-[acp] + NADH + H+ => a myristoyl-[acp] + NAD+  (cytosol)
   Genes: (bin_176_contig2_40726_41031_+) or (bin_176_contig2_41003_41692_+)

24. 3-oxo-palmitoyl-[acyl-carrier protein] synthase (RXN-9539)
   a myristoyl-[acp] + a malonyl-[acp] + H+ => a 3-oxohexadecanoyl-[acp] + CO2 + a soluble [acyl-carrier protein]  (cytosol)
   Genes: bin_176_contig2_43400_44674_+

25. 3-oxo-palmitoyl-[acyl-carrier protein] reductase (RXN-9540)
   a 3-oxohexadecanoyl-[acp] + NADPH + H+ => a (3R)-3-hydroxyhexadecanoyl-[acp] + NADP+  (cytosol)
   Genes: (bin_176_contig5_63858_64154_+) or (bin_176_contig1_1_171_+) or (bin_176_contig2_42654_43382_+)

26. (3R)-3-hydroxypalmitoyl-[acyl-carrier protein] hydro-lyase (hexadec-2-enoyl-[acyl-carrier protein]-forming) (4.2.1.61-RXN)
   a (3R)-3-hydroxyhexadecanoyl-[acp] => H2O + a (2E)-hexadec-2-enoyl-[acp]  (cytosol)
   Genes: (bin_176_contig2_38441_38884_+) or (bin_176_contig2_45249_45680_+)

27. trans hexadecenoyl-[acp] reductase (RXN-9663)
   a (2E)-hexadec-2-enoyl-[acp] + NADH + H+ => a palmitoyl-[acp] + NAD+  (cytosol)
   Genes: (bin_176_contig2_40726_41031_+) or (bin_176_contig2_41003_41692_+)

28. fatty-acyl-ACP hydrolase (RXN-9549)
   a palmitoyl-[acp] + H2O => palmitate + a soluble [acyl-carrier protein] + H+  (cytosol)

29. Palmitate:CoA ligase (AMP-forming) (RXN-9623)
   palmitate + CoA + ATP => palmitoyl-CoA + diphosphate + AMP  (cytosol)

30. Dodecanoyl-[acyl-carrier-protein] hydrolase (3.1.2.21-RXN)
   a dodecanoyl-[acp] + H2O => a soluble [acyl-carrier protein] + laurate + H+  (cytosol)
   Genes: bin_176_contig12_81858_82616_+

31. fatty-acid--CoA ligase (dodecanoate), peroxisomal (RXN-16393)
   laurate + CoA + ATP => lauroyl-CoA + diphosphate + AMP  (cytosol)